Biosynthesis of unsaturated fatty acids in Staphylococcus aureus (strain MRSA ST398 / isolate S0385)
Subsystem of Path2Models BMID000000142353, a genome-scale metabolic model of Staphylococcus aureus (strain MRSA ST398 / isolate S0385). It holds 6 reactions and 6 genes.
The model assigns no subsystems; reactions are grouped by the KEGG pathway of their KEGG reaction, so a group may be only a fragment of its pathway. Arrows are two-way because the pipeline did not curate directions.

reaction | equation | compartment | EC | gene rule | PMID
R07765 | H(+) + NADH(2-) + (2E)-Octadecenoyl-[acp] <-> Octadecanoyl-[acyl-carrier protein] + NAD(+) | intracellular | 1.3.1.93 | SAPIG1006 | -
R07764 | H2O + (2E)-Octadecenoyl-[acp] <-> 3-Hydroxyoctadecanoyl-[acp] | intracellular | 4.2.1.134 | SAPIG2141 | -
R07763 | H(+) + 3-Oxostearoyl-[acp] + NADPH <-> 3-Hydroxyoctadecanoyl-[acp] + NADP(+) | intracellular | 1.1.1.100 | SAPIG1230 or SAPIG1282 | -
R07759 | H(+) + 3-oxooctadecanoyl-CoA(4-) + NADPH <-> 3-hydroxyoctadecanoyl-CoA(4-) + NADP(+) | intracellular | 1.1.1.-, 1.1.1.211, 1.1.1.330 | SAPIG1230 or SAPIG1282 | -
R07762 | CO(2) + 3-Oxostearoyl-[acp] + holo-[acyl-carrier protein] <-> carboxyacetyl-[acyl-carrier protein] + palmitoyl-[acyl-carrier protein] | intracellular | 2.3.1.179, 2.3.1.199, 2.3.1.41 | SAPIG0980 | -
Palmitoyl-CoA hydrolase | H2O + palmitoyl-CoA <-> H(+) + palmitate + CoA | intracellular | 3.1.2.2, 3.1.2.22 | SAPIG0244 | -

Genes: SAPIG1006, SAPIG2141, SAPIG0980, SAPIG1230, SAPIG1282, SAPIG0244